Path2Models BMID000000141895: Phenylalanine, tyrosine and tryptophan biosynthesis
Organism: Acinetobacter baumannii (strain 1656-2)
28 reactions and 23 genes.
The model assigns no subsystems; reactions are grouped by the KEGG pathway of their KEGG reaction, so a group may be only a fragment of its pathway. Arrows are two-way because the pipeline did not curate directions.

1. L-serine hydro-lyase [adding 1-C-(indol-3-yl)glycerol 3-phosphate; L-tryptophan and glyceraldehyde-3-phosphate-forming], EC 4.2.1.20
   H2O + D-glyceraldehyde 3-phosphate + L-tryptophan zwitterion ⇌ L-serine + (1S,2R)-1-C-(indol-3-yl)glycerol 3-phosphate(2-)  (intracellular)
   Genes: ABK1_2187 or ABK1_3170 or ABK1_3175

2. (1S,2R)-1-C-(indol-3-yl)glycerol 3-phosphate D-glyceraldehyde-3-phosphate-lyase, EC 4.1.2.8, 4.2.1.20
   indole + D-glyceraldehyde 3-phosphate ⇌ (1S,2R)-1-C-(indol-3-yl)glycerol 3-phosphate(2-)  (intracellular)
   Genes: ABK1_3170

3. 1-(2-Carboxyphenylamino)-1-deoxy-D-ribulose-5-phosphate carboxy-lyase(cyclizing), EC 4.1.1.48
   H(+) + 1-(2-carboxylatophenylamino)-1-deoxy-D-ribulose 5-phosphate(3-) ⇌ CO(2) + H2O + (1S,2R)-1-C-(indol-3-yl)glycerol 3-phosphate(2-)  (intracellular)
   Genes: ABK1_2673

4. prephenate hydro-lyase (decarboxylating; phenylpyruvate-forming), EC 1.3.1.12, 4.2.1.51, 4.2.1.91
   H(+) + prephenate ⇌ CO(2) + H2O + keto-phenylpyruvate  (intracellular)
   Genes: ABK1_1212

5. L-arogenate hydro-lyase (decarboxylating; L-phenylalanine-forming), EC 4.2.1.51, 4.2.1.91
   H(+) + L-arogenate(1-) ⇌ CO(2) + H2O + L-phenylalanine  (intracellular)
   Genes: ABK1_1212

6. L-Phenylalanine:2-oxoglutarate aminotransferase, EC 2.6.1.1, 2.6.1.24, 2.6.1.42, 2.6.1.5, 2.6.1.57, 2.6.1.58, 2.6.1.60, 2.6.1.7, 2.6.1.9
   2-oxoglutarate + L-phenylalanine ⇌ keto-phenylpyruvate + L-glutamate  (intracellular)
   Genes: ABK1_0109 or ABK1_0670 or ABK1_2840

7. L-tyrosine:2-oxoglutarate aminotransferase, EC 2.6.1.1, 2.6.1.5, 2.6.1.57, 2.6.1.9
   2-oxoglutarate + L-tyrosine zwitterion ⇌ 3-(4-hydroxyphenyl)pyruvate + L-glutamate  (intracellular)
   Genes: ABK1_2840 or ABK1_0670 or ABK1_0109

8. L-Tyrosine:oxygen oxidoreductase (deaminating), EC 1.4.3.2
   H(+) + H2O + dioxygen + L-tyrosine zwitterion ⇌ H(+) + NH4(+) + 3-(4-hydroxyphenyl)pyruvate + hydrogen peroxide  (intracellular)
   Genes: ABK1_0109 or ABK1_0670 or ABK1_2840

9. L-tyrosine:pyruvate aminotransferase, EC 2.6.1.58
   pyruvate + L-tyrosine zwitterion ⇌ 3-(4-hydroxyphenyl)pyruvate + L-alanine zwitterion  (intracellular)
   Genes: ABK1_0109 or ABK1_0670 or ABK1_2840

10. L-phenylalanine:pyruvate aminotransferase, EC 2.6.1.58
   pyruvate + L-phenylalanine ⇌ keto-phenylpyruvate + L-alanine zwitterion  (intracellular)
   Genes: ABK1_0109 or ABK1_0670 or ABK1_2840

11. L-phenylalanine:NAD+ oxidoreductase (deaminating), EC 1.4.1.20, 1.4.1.9
   H2O + NAD(+) + L-phenylalanine ⇌ H(+) + NADH(2-) + NH4(+) + keto-phenylpyruvate  (intracellular)
   Genes: ABK1_0109 or ABK1_0670 or ABK1_2840

12. shikimate:NAD+ 3-oxidoreductase, EC 1.1.1.-, 1.1.1.25, 1.1.1.282
   H(+) + NADH(2-) + 3-Dehydroshikimate ⇌ shikimate + NAD(+)  (intracellular)
   Genes: ABK1_0725 or ABK1_2458 or ABK1_3358

13. ATP:shikimate 3-phosphotransferase, EC 2.7.1.71
   H(+) + 3-phosphoshikimate + ADP ⇌ ATP + shikimate  (intracellular)
   Genes: ABK1_3440

14. Shikimate:NADP+ 3-oxidoreductase, EC 1.1.1.25, 1.1.1.282
   H(+) + NADPH + 3-Dehydroshikimate ⇌ NADP(+) + shikimate  (intracellular)
   Genes: ABK1_3358 or ABK1_0725 or ABK1_2458

15. Shikimate:pyrroloquinoline-quinone 3-oxidoreductase, EC 1.1.5.8, 1.1.99.25
   3-Dehydroshikimate + pyrroloquinoline quinol(3-) ⇌ pyrroloquinoline quinone + shikimate  (intracellular)
   Genes: ABK1_0725 or ABK1_2458 or ABK1_3358

16. Quinate:pyrroloquinoline-quinone 3-oxidoreductase, EC 1.1.5.8, 1.1.99.25
   (-)-quinate + pyrroloquinoline quinone ⇌ (-)-3-dehydroquinate + pyrroloquinoline quinol(3-)  (intracellular)
   Genes: ABK1_0725 or ABK1_2458

17. 3-Dehydroquinate hydro-lyase, EC 4.2.1.10
   H2O + 3-Dehydroshikimate ⇌ (-)-3-dehydroquinate  (intracellular)
   Genes: ABK1_2461 or ABK1_2599

18. 2-Dehydro-3-deoxy-D-arabino-heptonate 7-phosphate phosphate-lyase (cyclyzing), EC 4.2.3.4, 4.6.1.3
   (-)-3-dehydroquinate + phosphate ⇌ 7-phospho-2-dehydro-3-deoxy-D-arabino-heptonate  (intracellular)
   Genes: ABK1_3439

19. Phosphoenolpyruvate:D-erythrose-4-phosphate C-(1-carboxyvinyl)transferase (phosphate hydrolysing, 2-carboxy-2-oxoethyl-forming), EC 2.5.1.54, 4.1.2.15
   H2O + D-erythrose 4-phosphate(2-) + phosphoenolpyruvate ⇌ 7-phospho-2-dehydro-3-deoxy-D-arabino-heptonate + phosphate  (intracellular)
   Genes: ABK1_2150 or ABK1_2485

20. chorismate pyruvate-lyase (amino-accepting; anthranilate-forming), EC 4.1.3.27
   H(+) + anthranilate + H2O + pyruvate ⇌ NH4(+) + chorismate(2-)  (intracellular)
   Genes: ABK1_0322 or ABK1_2669

21. 5-O-(1-Carboxyvinyl)-3-phosphoshikimate phosphate-lyase (chorismate-forming), EC 4.2.3.5
   chorismate(2-) + phosphate ⇌ 5-O-(1-carboxylatovinyl)-3-phosphonatoshikimate  (intracellular)
   Genes: ABK1_2189

22. Chorismate pyruvate-lyase (amino-accepting), EC 4.1.3.27
   H(+) + anthranilate + pyruvate + L-glutamate ⇌ chorismate(2-) + L-glutamine zwitterion  (intracellular)
   Genes: ABK1_0322 or ABK1_2669

23. Chorismate pyruvatemutase, EC 5.4.99.5
   chorismate(2-) ⇌ prephenate  (intracellular)
   Genes: ABK1_1212 or ABK1_1450

24. L-arogenate:2-oxoglutarate aminotransferase, EC 2.6.1.57, 2.6.1.78
   oxaloacetate + L-arogenate(1-) ⇌ L-aspartate(1-) + prephenate  (intracellular)
   Genes: ABK1_0109

25. L-Phenylalanine:oxygen oxidoreductase (deaminating), EC 1.4.3.2
   H2O + dioxygen + L-phenylalanine ⇌ NH4(+) + keto-phenylpyruvate + hydrogen peroxide  (intracellular)
   Genes: ABK1_0109 or ABK1_0670 or ABK1_2840

26. L-serine hydro-lyase (adding indole; L-tryptophan-forming), EC 4.2.1.122, 4.2.1.20
   H2O + L-tryptophan zwitterion ⇌ indole + L-serine  (intracellular)
   Genes: ABK1_2187 or ABK1_3175 or ABK1_3170

27. N-(5-Phospho-D-ribosyl)anthranilate:pyrophosphate phosphoribosyl-transferase, EC 2.4.2.18
   anthranilate + 5-phosphoribosyl diphosphate ⇌ diphosphate(3-) + N-(5-phosphonato-beta-D-ribosyl)anthranilate  (intracellular)
   Genes: ABK1_2672

28. N-(5-Phospho-beta-D-ribosyl)anthranilate ketol-isomerase, EC 5.3.1.24
   N-(5-phosphonato-beta-D-ribosyl)anthranilate ⇌ 1-(2-carboxylatophenylamino)-1-deoxy-D-ribulose 5-phosphate(3-)  (intracellular)
   Genes: ABK1_3176

Genes: ABK1_2187, ABK1_3170, ABK1_3175, ABK1_2840, ABK1_0670, ABK1_0109, ABK1_2150, ABK1_2485, ABK1_2189, ABK1_2673, ABK1_3176, ABK1_2672, ABK1_0322, ABK1_2669, ABK1_1212, ABK1_1450, ABK1_3440, ABK1_3358, ABK1_0725, ABK1_2458, ABK1_2461, ABK1_2599, ABK1_3439